A KEGG organism pathway
Organism: Klebsiella sp. MPUS7 (Prokaryotes > Bacteria > Enterobacteria > Klebsiella)
Genes are placed on KEGG's reference pathway by orthology. The organism may not use every step.
Only part of this genome's gene assignments is listed here.

Reaction sequence 1
Step 1: Acetyl-[acyl-carrier protein] + Malonyl-[acyl-carrier protein] => Acetoacetyl-[acp]. Acetyl-[acyl-carrier protein] + Malonyl-[acyl-carrier protein] <=> Acetoacetyl-[acp] + CO2 + Acyl-carrier protein (R04355, EC 2.3.1.41). Catalysed by 3-oxoacyl-[acyl-carrier-protein] synthase I: fabB (GUC22_07220).
Step 2: Acetoacetyl-[acp] => (3R)-3-Hydroxybutanoyl-[acyl-carrier protein]. (3R)-3-Hydroxybutanoyl-[acyl-carrier protein] + NADP+ <=> Acetoacetyl-[acp] + NADPH + H+ (R04533, EC 1.1.1.100). Catalysed by 3-oxoacyl-[acyl-carrier protein] reductase: GUC22_12640.
Step 3: (3R)-3-Hydroxybutanoyl-[acyl-carrier protein] => But-2-enoyl-[acyl-carrier protein]. (3R)-3-Hydroxybutanoyl-[acyl-carrier protein] <=> But-2-enoyl-[acyl-carrier protein] + H2O (R04428, EC 4.2.1.59). Catalysed by 3-hydroxyacyl-[acyl-carrier protein] dehydratase / trans-2-decenoyl-[acyl-carrier protein] isomerase: fabA (GUC22_17315); 3-hydroxyacyl-[acyl-carrier-protein] dehydratase: fabZ (GUC22_21975).
Step 4: But-2-enoyl-[acyl-carrier protein] => Butyryl-[acp]. Butyryl-[acp] + NAD+ <=> But-2-enoyl-[acyl-carrier protein] + NADH + H+ (R04429, EC 1.3.1.9). Catalysed by enoyl-[acyl-carrier protein] reductase I: fabI (GUC22_15060). Alternatively: Butyryl-[acp] + NADP+ <=> But-2-enoyl-[acyl-carrier protein] + NADPH + H+ (R04430, EC 1.3.1.10). Catalysed by enoyl-[acyl-carrier protein] reductase I: fabI.
Step 5: Butyryl-[acp] + Malonyl-[acyl-carrier protein] => 3-Oxohexanoyl-[acp]. Butyryl-[acp] + Malonyl-[acyl-carrier protein] <=> 3-Oxohexanoyl-[acp] + CO2 + Acyl-carrier protein (R04952, EC 2.3.1.41). Catalysed by 3-oxoacyl-[acyl-carrier-protein] synthase I: fabB.
Step 6: 3-Oxohexanoyl-[acp] => (3R)-3-Hydroxyhexanoyl-[acyl-carrier protein]. (3R)-3-Hydroxyhexanoyl-[acyl-carrier protein] + NADP+ <=> 3-Oxohexanoyl-[acp] + NADPH + H+ (R04953, EC 1.1.1.100). Catalysed by 3-oxoacyl-[acyl-carrier protein] reductase: GUC22_12640.
Step 7: (3R)-3-Hydroxyhexanoyl-[acyl-carrier protein] => trans-Hex-2-enoyl-[acp]. (3R)-3-Hydroxyhexanoyl-[acyl-carrier protein] <=> trans-Hex-2-enoyl-[acp] + H2O (R04954, EC 4.2.1.59). Catalysed by 3-hydroxyacyl-[acyl-carrier protein] dehydratase / trans-2-decenoyl-[acyl-carrier protein] isomerase: fabA; 3-hydroxyacyl-[acyl-carrier-protein] dehydratase: fabZ.
Step 8: trans-Hex-2-enoyl-[acp] => Hexanoyl-[acp]. Hexanoyl-[acp] + NAD+ <=> trans-Hex-2-enoyl-[acp] + NADH + H+ (R04955, EC 1.3.1.9). Catalysed by enoyl-[acyl-carrier protein] reductase I: fabI. Alternatively: Hexanoyl-[acp] + NADP+ <=> trans-Hex-2-enoyl-[acp] + NADPH + H+ (R04956, EC 1.3.1.10). Catalysed by enoyl-[acyl-carrier protein] reductase I: fabI.
Step 9: Hexanoyl-[acp] + Malonyl-[acyl-carrier protein] => 3-Oxooctanoyl-[acp]. Hexanoyl-[acp] + Malonyl-[acyl-carrier protein] <=> 3-Oxooctanoyl-[acp] + CO2 + Acyl-carrier protein (R04957, EC 2.3.1.41). Catalysed by 3-oxoacyl-[acyl-carrier-protein] synthase I: fabB.
Step 10: 3-Oxooctanoyl-[acp] => (3R)-3-Hydroxyoctanoyl-[acyl-carrier protein]. (3R)-3-Hydroxyoctanoyl-[acyl-carrier protein] + NADP+ <=> 3-Oxooctanoyl-[acp] + NADPH + H+ (R04536, EC 1.1.1.100). Catalysed by 3-oxoacyl-[acyl-carrier protein] reductase: GUC22_12640.
Step 11: (3R)-3-Hydroxyoctanoyl-[acyl-carrier protein] => trans-Oct-2-enoyl-[acp]. (3R)-3-Hydroxyoctanoyl-[acyl-carrier protein] <=> trans-Oct-2-enoyl-[acp] + H2O (R04537, EC 4.2.1.59). Catalysed by 3-hydroxyacyl-[acyl-carrier protein] dehydratase / trans-2-decenoyl-[acyl-carrier protein] isomerase: fabA; 3-hydroxyacyl-[acyl-carrier-protein] dehydratase: fabZ.
Step 12: trans-Oct-2-enoyl-[acp] => Octanoyl-[acp]. Octanoyl-[acp] + NAD+ <=> trans-Oct-2-enoyl-[acp] + NADH + H+ (R04958, EC 1.3.1.9). Catalysed by enoyl-[acyl-carrier protein] reductase I: fabI. Alternatively: Octanoyl-[acp] + NADP+ <=> trans-Oct-2-enoyl-[acp] + NADPH + H+ (R04959, EC 1.3.1.10). Catalysed by enoyl-[acyl-carrier protein] reductase I: fabI.
Step 13: Octanoyl-[acp] + Malonyl-[acyl-carrier protein] => 3-Oxodecanoyl-[acp]. Octanoyl-[acp] + Malonyl-[acyl-carrier protein] <=> 3-Oxodecanoyl-[acp] + CO2 + Acyl-carrier protein (R04960, EC 2.3.1.41). Catalysed by 3-oxoacyl-[acyl-carrier-protein] synthase I: fabB.
Step 14: 3-Oxodecanoyl-[acp] => (3R)-3-Hydroxydecanoyl-[acyl-carrier protein]. (3R)-3-Hydroxydecanoyl-[acyl-carrier protein] + NADP+ <=> 3-Oxodecanoyl-[acp] + NADPH (R04534, EC 1.1.1.100). Catalysed by 3-oxoacyl-[acyl-carrier protein] reductase: GUC22_12640.
Step 15: (3R)-3-Hydroxydecanoyl-[acyl-carrier protein] => trans-Dec-2-enoyl-[acp]. (3R)-3-Hydroxydecanoyl-[acyl-carrier protein] <=> trans-Dec-2-enoyl-[acp] + H2O (R04535, EC 4.2.1.59). Catalysed by 3-hydroxyacyl-[acyl-carrier protein] dehydratase / trans-2-decenoyl-[acyl-carrier protein] isomerase: fabA; 3-hydroxyacyl-[acyl-carrier-protein] dehydratase: fabZ.
Step 16: trans-Dec-2-enoyl-[acp] => Decanoyl-[acp]. Decanoyl-[acp] + NAD+ <=> trans-Dec-2-enoyl-[acp] + NADH + H+ (R04961, EC 1.3.1.9). Catalysed by enoyl-[acyl-carrier protein] reductase I: fabI. Alternatively: Decanoyl-[acp] + NADP+ <=> trans-Dec-2-enoyl-[acp] + NADPH + H+ (R04962, EC 1.3.1.10). Catalysed by enoyl-[acyl-carrier protein] reductase I: fabI.
Step 17: Decanoyl-[acp] + Malonyl-[acyl-carrier protein] => 3-Oxododecanoyl-[acp]. Decanoyl-[acp] + Malonyl-[acyl-carrier protein] <=> 3-Oxododecanoyl-[acp] + CO2 + Acyl-carrier protein (R04963, EC 2.3.1.41). Catalysed by 3-oxoacyl-[acyl-carrier-protein] synthase I: fabB.
Step 18: 3-Oxododecanoyl-[acp] => (3R)-3-Hydroxydodecanoyl-[acyl-carrier protein]. (3R)-3-Hydroxydodecanoyl-[acyl-carrier protein] + NADP+ <=> 3-Oxododecanoyl-[acp] + NADPH + H+ (R04964, EC 1.1.1.100). Catalysed by 3-oxoacyl-[acyl-carrier protein] reductase: GUC22_12640.
Step 19: (3R)-3-Hydroxydodecanoyl-[acyl-carrier protein] => trans-Dodec-2-enoyl-[acp]. (3R)-3-Hydroxydodecanoyl-[acyl-carrier protein] <=> trans-Dodec-2-enoyl-[acp] + H2O (R04965, EC 4.2.1.59). Catalysed by 3-hydroxyacyl-[acyl-carrier protein] dehydratase / trans-2-decenoyl-[acyl-carrier protein] isomerase: fabA; 3-hydroxyacyl-[acyl-carrier-protein] dehydratase: fabZ.
Step 20: trans-Dodec-2-enoyl-[acp] => Dodecanoyl-[acyl-carrier protein]. Dodecanoyl-[acyl-carrier protein] + NAD+ <=> trans-Dodec-2-enoyl-[acp] + NADH + H+ (R04724, EC 1.3.1.9). Catalysed by enoyl-[acyl-carrier protein] reductase I: fabI. Alternatively: Dodecanoyl-[acyl-carrier protein] + NADP+ <=> trans-Dodec-2-enoyl-[acp] + NADPH + H+ (R04725, EC 1.3.1.10). Catalysed by enoyl-[acyl-carrier protein] reductase I: fabI.
Step 21: Dodecanoyl-[acyl-carrier protein] + Malonyl-[acyl-carrier protein] => 3-Oxotetradecanoyl-[acp]. Dodecanoyl-[acyl-carrier protein] + Malonyl-[acyl-carrier protein] <=> 3-Oxotetradecanoyl-[acp] + CO2 + Acyl-carrier protein (R04726, EC 2.3.1.41). Catalysed by 3-oxoacyl-[acyl-carrier-protein] synthase I: fabB.
Step 22: 3-Oxotetradecanoyl-[acp] => (3R)-3-Hydroxytetradecanoyl-[acyl-carrier protein]. (3R)-3-Hydroxytetradecanoyl-[acyl-carrier protein] + NADP+ <=> 3-Oxotetradecanoyl-[acp] + NADPH + H+ (R04566, EC 1.1.1.100). Catalysed by 3-oxoacyl-[acyl-carrier protein] reductase: GUC22_12640.
Step 23: (3R)-3-Hydroxytetradecanoyl-[acyl-carrier protein] => trans-Tetradec-2-enoyl-[acp]. (3R)-3-Hydroxytetradecanoyl-[acyl-carrier protein] <=> trans-Tetradec-2-enoyl-[acp] + H2O (R04568, EC 4.2.1.59). Catalysed by 3-hydroxyacyl-[acyl-carrier protein] dehydratase / trans-2-decenoyl-[acyl-carrier protein] isomerase: fabA; 3-hydroxyacyl-[acyl-carrier-protein] dehydratase: fabZ.
Step 24: trans-Tetradec-2-enoyl-[acp] => Tetradecanoyl-[acp]. Tetradecanoyl-[acp] + NAD+ <=> trans-Tetradec-2-enoyl-[acp] + NADH + H+ (R04966, EC 1.3.1.9). Catalysed by enoyl-[acyl-carrier protein] reductase I: fabI. Alternatively: Tetradecanoyl-[acp] + NADP+ <=> trans-Tetradec-2-enoyl-[acp] + NADPH + H+ (R04967, EC 1.3.1.10). Catalysed by enoyl-[acyl-carrier protein] reductase I: fabI.
Step 25: Tetradecanoyl-[acp] + Malonyl-[acyl-carrier protein] => 3-Oxohexadecanoyl-[acp]. Tetradecanoyl-[acp] + Malonyl-[acyl-carrier protein] <=> 3-Oxohexadecanoyl-[acp] + CO2 + Acyl-carrier protein (R04968, EC 2.3.1.41). Catalysed by 3-oxoacyl-[acyl-carrier-protein] synthase I: fabB.
Step 26: 3-Oxohexadecanoyl-[acp] => (3R)-3-Hydroxypalmitoyl-[acyl-carrier protein]. (3R)-3-Hydroxypalmitoyl-[acyl-carrier protein] + NADP+ <=> 3-Oxohexadecanoyl-[acp] + NADPH + H+ (R04543, EC 1.1.1.100). Catalysed by 3-oxoacyl-[acyl-carrier protein] reductase: GUC22_12640.
Step 27: (3R)-3-Hydroxypalmitoyl-[acyl-carrier protein] => trans-Hexadec-2-enoyl-[acp]. (3R)-3-Hydroxypalmitoyl-[acyl-carrier protein] <=> trans-Hexadec-2-enoyl-[acp] + H2O (R04544, EC 4.2.1.59). Catalysed by 3-hydroxyacyl-[acyl-carrier protein] dehydratase / trans-2-decenoyl-[acyl-carrier protein] isomerase: fabA; 3-hydroxyacyl-[acyl-carrier-protein] dehydratase: fabZ.
Step 28: trans-Hexadec-2-enoyl-[acp] => Hexadecanoyl-[acp]. Hexadecanoyl-[acp] + NAD+ <=> trans-Hexadec-2-enoyl-[acp] + NADH + H+ (R04969, EC 1.3.1.9). Catalysed by enoyl-[acyl-carrier protein] reductase I: fabI. Alternatively: Hexadecanoyl-[acp] + NADP+ <=> trans-Hexadec-2-enoyl-[acp] + NADPH + H+ (R04970, EC 1.3.1.10). Catalysed by enoyl-[acyl-carrier protein] reductase I: fabI.

Reaction sequence 2 (genes listed for only part of it)
Step 1: Palmitoyl-CoA => trans-Hexadec-2-enoyl-CoA. Palmitoyl-CoA + FAD <=> trans-Hexadec-2-enoyl-CoA + FADH2 (R01279, EC 1.3.99.-). Catalysed by acyl-CoA dehydrogenase: GUC22_21780.
Step 2: trans-Hexadec-2-enoyl-CoA <=> (S)-3-Hydroxyhexadecanoyl-CoA. (S)-3-Hydroxyhexadecanoyl-CoA <=> trans-Hexadec-2-enoyl-CoA + H2O (R04738, EC 4.2.1.17). Catalysed by 3-hydroxyacyl-CoA dehydrogenase / enoyl-CoA hydratase / 3-hydroxybutyryl-CoA epimerase: fadJ (GUC22_07170); 3-hydroxyacyl-CoA dehydrogenase / enoyl-CoA hydratase / 3-hydroxybutyryl-CoA epimerase / enoyl-CoA isomerase: fadB (GUC22_25850).
Step 3: (S)-3-Hydroxyhexadecanoyl-CoA <=> 3-Oxopalmitoyl-CoA. (S)-3-Hydroxyhexadecanoyl-CoA + NAD+ <=> 3-Oxopalmitoyl-CoA + NADH + H+ (R04737, EC 1.1.1.35). Catalysed by 3-hydroxyacyl-CoA dehydrogenase / enoyl-CoA hydratase / 3-hydroxybutyryl-CoA epimerase: fadJ; 3-hydroxyacyl-CoA dehydrogenase / enoyl-CoA hydratase / 3-hydroxybutyryl-CoA epimerase / enoyl-CoA isomerase: fadB.
Step 4: 3-Oxopalmitoyl-CoA <=> Tetradecanoyl-CoA + Acetyl-CoA. Tetradecanoyl-CoA + Acetyl-CoA <=> CoA + 3-Oxopalmitoyl-CoA (R03991, EC 2.3.1.16). Catalysed by acetyl-CoA acyltransferase: fadI (GUC22_07165), fadA (GUC22_25855).
Step 5: Tetradecanoyl-CoA => trans-Tetradec-2-enoyl-CoA. Tetradecanoyl-CoA + FAD <=> trans-Tetradec-2-enoyl-CoA + FADH2 (R03990, EC 1.3.99.-). Catalysed by acyl-CoA dehydrogenase: GUC22_21780.
Step 6: trans-Tetradec-2-enoyl-CoA <=> (S)-3-Hydroxytetradecanoyl-CoA. (S)-3-Hydroxytetradecanoyl-CoA <=> trans-Tetradec-2-enoyl-CoA + H2O (R04740, EC 4.2.1.17). Catalysed by 3-hydroxyacyl-CoA dehydrogenase / enoyl-CoA hydratase / 3-hydroxybutyryl-CoA epimerase: fadJ; 3-hydroxyacyl-CoA dehydrogenase / enoyl-CoA hydratase / 3-hydroxybutyryl-CoA epimerase / enoyl-CoA isomerase: fadB.
Step 7: (S)-3-Hydroxytetradecanoyl-CoA <=> 3-Oxotetradecanoyl-CoA. (S)-3-Hydroxytetradecanoyl-CoA + NAD+ <=> 3-Oxotetradecanoyl-CoA + NADH (R04739, EC 1.1.1.35). Catalysed by 3-hydroxyacyl-CoA dehydrogenase / enoyl-CoA hydratase / 3-hydroxybutyryl-CoA epimerase: fadJ; 3-hydroxyacyl-CoA dehydrogenase / enoyl-CoA hydratase / 3-hydroxybutyryl-CoA epimerase / enoyl-CoA isomerase: fadB.
Step 8: 3-Oxotetradecanoyl-CoA <=> Lauroyl-CoA + Acetyl-CoA. Lauroyl-CoA + Acetyl-CoA <=> CoA + 3-Oxotetradecanoyl-CoA (R03858, EC 2.3.1.16). Catalysed by acetyl-CoA acyltransferase: fadI, fadA.
Step 9: Lauroyl-CoA => 2-trans-Dodecenoyl-CoA. Lauroyl-CoA + FAD <=> 2-trans-Dodecenoyl-CoA + FADH2 (R03857, EC 1.3.99.-). Catalysed by acyl-CoA dehydrogenase: GUC22_21780.
Step 10: 2-trans-Dodecenoyl-CoA <=> (S)-3-Hydroxydodecanoyl-CoA. (S)-3-Hydroxydodecanoyl-CoA <=> 2-trans-Dodecenoyl-CoA + H2O (R04170, EC 4.2.1.17). Catalysed by 3-hydroxyacyl-CoA dehydrogenase / enoyl-CoA hydratase / 3-hydroxybutyryl-CoA epimerase: fadJ; 3-hydroxyacyl-CoA dehydrogenase / enoyl-CoA hydratase / 3-hydroxybutyryl-CoA epimerase / enoyl-CoA isomerase: fadB.
Step 11: (S)-3-Hydroxydodecanoyl-CoA <=> 3-Oxododecanoyl-CoA. (S)-3-Hydroxydodecanoyl-CoA + NAD+ <=> 3-Oxododecanoyl-CoA + NADH + H+ (R04741, EC 1.1.1.35). Catalysed by 3-hydroxyacyl-CoA dehydrogenase / enoyl-CoA hydratase / 3-hydroxybutyryl-CoA epimerase: fadJ; 3-hydroxyacyl-CoA dehydrogenase / enoyl-CoA hydratase / 3-hydroxybutyryl-CoA epimerase / enoyl-CoA isomerase: fadB.
Step 12: 3-Oxododecanoyl-CoA <=> Decanoyl-CoA + Acetyl-CoA. Decanoyl-CoA + Acetyl-CoA <=> CoA + 3-Oxododecanoyl-CoA (R04742, EC 2.3.1.16). Catalysed by acetyl-CoA acyltransferase: fadI, fadA.
Step 13: Decanoyl-CoA => trans-Dec-2-enoyl-CoA. Decanoyl-CoA + FAD <=> trans-Dec-2-enoyl-CoA + FADH2 (R04754, EC 1.3.99.-). Catalysed by acyl-CoA dehydrogenase: GUC22_21780.
Step 14: trans-Dec-2-enoyl-CoA <=> (S)-Hydroxydecanoyl-CoA. (S)-Hydroxydecanoyl-CoA <=> trans-Dec-2-enoyl-CoA + H2O (R04744, EC 4.2.1.17). Catalysed by 3-hydroxyacyl-CoA dehydrogenase / enoyl-CoA hydratase / 3-hydroxybutyryl-CoA epimerase: fadJ; 3-hydroxyacyl-CoA dehydrogenase / enoyl-CoA hydratase / 3-hydroxybutyryl-CoA epimerase / enoyl-CoA isomerase: fadB.
Step 15: (S)-Hydroxydecanoyl-CoA <=> 3-Oxodecanoyl-CoA. Reaction R04743.
Step 16: 3-Oxodecanoyl-CoA <=> Octanoyl-CoA + Acetyl-CoA. Octanoyl-CoA + Acetyl-CoA <=> CoA + 3-Oxodecanoyl-CoA (R03778, EC 2.3.1.16). Catalysed by acetyl-CoA acyltransferase: fadI, fadA.
Step 17: Octanoyl-CoA => trans-Oct-2-enoyl-CoA. Octanoyl-CoA + FAD <=> trans-Oct-2-enoyl-CoA + FADH2 (R03777, EC 1.3.99.-). Catalysed by acyl-CoA dehydrogenase: GUC22_21780.
Step 18: trans-Oct-2-enoyl-CoA <=> (S)-3-Hydroxyoctanoyl-CoA. (S)-3-Hydroxyoctanoyl-CoA <=> trans-Oct-2-enoyl-CoA + H2O (R04746, EC 4.2.1.17). Catalysed by 3-hydroxyacyl-CoA dehydrogenase / enoyl-CoA hydratase / 3-hydroxybutyryl-CoA epimerase: fadJ; 3-hydroxyacyl-CoA dehydrogenase / enoyl-CoA hydratase / 3-hydroxybutyryl-CoA epimerase / enoyl-CoA isomerase: fadB.
Step 19: (S)-3-Hydroxyoctanoyl-CoA <=> 3-Oxooctanoyl-CoA. (S)-3-Hydroxyoctanoyl-CoA + NAD+ <=> 3-Oxooctanoyl-CoA + NADH + H+ (R04745, EC 1.1.1.35). Catalysed by 3-hydroxyacyl-CoA dehydrogenase / enoyl-CoA hydratase / 3-hydroxybutyryl-CoA epimerase: fadJ; 3-hydroxyacyl-CoA dehydrogenase / enoyl-CoA hydratase / 3-hydroxybutyryl-CoA epimerase / enoyl-CoA isomerase: fadB.
Step 20: 3-Oxooctanoyl-CoA <=> Hexanoyl-CoA + Acetyl-CoA. Hexanoyl-CoA + Acetyl-CoA <=> CoA + 3-Oxooctanoyl-CoA (R04747, EC 2.3.1.16). Catalysed by acetyl-CoA acyltransferase: fadI, fadA.
Step 21: Hexanoyl-CoA => trans-Hex-2-enoyl-CoA. Hexanoyl-CoA + FAD <=> trans-Hex-2-enoyl-CoA + FADH2 (R04751, EC 1.3.99.-). Catalysed by acyl-CoA dehydrogenase: GUC22_21780.
Step 22: trans-Hex-2-enoyl-CoA <=> (S)-Hydroxyhexanoyl-CoA. (S)-Hydroxyhexanoyl-CoA <=> trans-Hex-2-enoyl-CoA + H2O (R04749, EC 4.2.1.17). Catalysed by 3-hydroxyacyl-CoA dehydrogenase / enoyl-CoA hydratase / 3-hydroxybutyryl-CoA epimerase: fadJ; 3-hydroxyacyl-CoA dehydrogenase / enoyl-CoA hydratase / 3-hydroxybutyryl-CoA epimerase / enoyl-CoA isomerase: fadB.
Step 23: (S)-Hydroxyhexanoyl-CoA <=> 3-Oxohexanoyl-CoA. (S)-Hydroxyhexanoyl-CoA + NAD+ <=> 3-Oxohexanoyl-CoA + NADH + H+ (R04748, EC 1.1.1.35). Catalysed by 3-hydroxyacyl-CoA dehydrogenase / enoyl-CoA hydratase / 3-hydroxybutyryl-CoA epimerase: fadJ; 3-hydroxyacyl-CoA dehydrogenase / enoyl-CoA hydratase / 3-hydroxybutyryl-CoA epimerase / enoyl-CoA isomerase: fadB.
Step 24: 3-Oxohexanoyl-CoA <=> Butanoyl-CoA + Acetyl-CoA. Acetyl-CoA + Butanoyl-CoA <=> CoA + 3-Oxohexanoyl-CoA (R01177, EC 2.3.1.16). Catalysed by acetyl-CoA acyltransferase: fadI, fadA.
Step 25: Butanoyl-CoA <=> Crotonoyl-CoA. Butanoyl-CoA + FAD <=> FADH2 + Crotonoyl-CoA (R01175, EC 1.3.99.-). Catalysed by acyl-CoA dehydrogenase: GUC22_21780.
Step 26: Crotonoyl-CoA <=> (S)-3-Hydroxybutanoyl-CoA. (S)-3-Hydroxybutanoyl-CoA <=> Crotonoyl-CoA + H2O (R03026, EC 4.2.1.17). Catalysed by 3-hydroxyacyl-CoA dehydrogenase / enoyl-CoA hydratase / 3-hydroxybutyryl-CoA epimerase: fadJ; 3-hydroxyacyl-CoA dehydrogenase / enoyl-CoA hydratase / 3-hydroxybutyryl-CoA epimerase / enoyl-CoA isomerase: fadB.
Step 27: (S)-3-Hydroxybutanoyl-CoA <=> Acetoacetyl-CoA. (S)-3-Hydroxybutanoyl-CoA + NAD+ <=> Acetoacetyl-CoA + NADH + H+ (R01975, EC 1.1.1.35). Catalysed by 3-hydroxyacyl-CoA dehydrogenase / enoyl-CoA hydratase / 3-hydroxybutyryl-CoA epimerase: fadJ; 3-hydroxyacyl-CoA dehydrogenase / enoyl-CoA hydratase / 3-hydroxybutyryl-CoA epimerase / enoyl-CoA isomerase: fadB.
Step 28: Acetoacetyl-CoA <=> Acetyl-CoA. 2 Acetyl-CoA <=> CoA + Acetoacetyl-CoA (R00238, EC 2.3.1.16). Catalysed by acetyl-CoA acyltransferase: fadI, fadA.

Reaction sequence 3 (genes listed for only part of it)
Step 1: Acetyl-CoA => Malonyl-CoA. ATP + Acetyl-CoA + HCO3- <=> ADP + Orthophosphate + Malonyl-CoA (R00742, EC 6.4.1.2). Catalysed by acetyl-CoA carboxylase, biotin carboxylase subunit: accC (GUC22_02380); acetyl-CoA carboxylase carboxyl transferase subunit beta: accD (GUC22_07255); acetyl-CoA carboxylase biotin carboxyl carrier protein: accB (GUC22_02385).
Step 2: Malonyl-CoA => Malonyl-[acyl-carrier protein]. Malonyl-CoA + Acyl-carrier protein <=> CoA + Malonyl-[acyl-carrier protein] (R01626, EC 2.3.1.39). Catalysed by [acyl-carrier-protein] S-malonyltransferase: fabD (GUC22_16200).
Step 3: From the substrate of step 1: Acetyl-CoA => Acetyl-[acyl-carrier protein]. Reaction R01624.
Step 4: Acetyl-[acyl-carrier protein] + Malonyl-[acyl-carrier protein] => Acetoacetyl-[acp]. Reaction R04355 (fabB), as in step 1 of reaction sequence 1.
Alternative to steps 3-4: Acetyl-CoA + Malonyl-[acyl-carrier protein] => Acetoacetyl-[acp]. Acetyl-CoA + Malonyl-[acyl-carrier protein] <=> Acetoacetyl-[acp] + CoA + CO2 (R10707, EC 2.3.1.180). Catalysed by 3-oxoacyl-[acyl-carrier-protein] synthase III: fabH (GUC22_16205).

Further reactions
Hexadecanoic acid => Palmitoyl-CoA. ATP + Hexadecanoic acid + CoA <=> AMP + Palmitoyl-CoA + Diphosphate (R01280, EC 6.2.1.3). Catalysed by long-chain-fatty-acid---CoA ligase: fadD (GUC22_10095).
Hexadecanoyl-[acp] => 3-Oxostearoyl-[acp]. Hexadecanoyl-[acp] + Malonyl-[acyl-carrier protein] <=> 3-Oxostearoyl-[acp] + Acyl-carrier protein + CO2 (R07762, EC 2.3.1.41). Catalysed by 3-oxoacyl-[acyl-carrier-protein] synthase I: fabB.
3-Oxostearoyl-[acp] => (3R)-3-Hydroxyoctadecanoyl-[acyl-carrier protein]. 3-Oxostearoyl-[acp] + NADPH + H+ <=> (3R)-3-Hydroxyoctadecanoyl-[acyl-carrier protein] + NADP+ (R07763, EC 1.1.1.100). Catalysed by 3-oxoacyl-[acyl-carrier protein] reductase: GUC22_12640.
(3R)-3-Hydroxyoctadecanoyl-[acyl-carrier protein] => (2E)-Octadecenoyl-[acp]. (3R)-3-Hydroxyoctadecanoyl-[acyl-carrier protein] <=> (2E)-Octadecenoyl-[acp] + H2O (R07764, EC 2.3.1.-, 4.2.1.-). Catalysed by 3-hydroxyacyl-[acyl-carrier-protein] dehydratase: fabZ.
(2E)-Octadecenoyl-[acp] => Octadecanoyl-[acyl-carrier protein]. (2E)-Octadecenoyl-[acp] + NADH + H+ <=> Octadecanoyl-[acyl-carrier protein] + NAD+ (R07765, EC 1.3.1.9). Catalysed by enoyl-[acyl-carrier protein] reductase I: fabI.

Name of this pathway: Fatty acid metabolism - Klebsiella sp. MPUS7
KEGG pathway klp01212
Class: Pathway map

Modules complete in this genome
beta-Oxidation, acyl-CoA synthesis (M00086)
Fatty acid biosynthesis, elongation (M00083)
beta-Oxidation (M00087)
